Thiamine metabolism in Ehrlichia chaffeensis str. Jax
Subsystem of 1249652.3 (emmamglass/PATHGENN), a genome-scale metabolic model of Ehrlichia chaffeensis str. Jax. It holds 8 reactions and 6 genes.
The model file names no subsystems; reactions are grouped by the subsystem or pathway that their identifiers have in BiGG, VMH, KEGG or MetaCyc, so a group may be only a fragment of its pathway.
Identifiers like ech:ECH_0914 are KEGG genes, often of other species, which seem to stand in for this genome's matching genes.

1. Hydroxymethylpyrimidine Kinase (Phosphorylating) (rxn28046_c), EC 2.7.1.49
   Toxopyrimidine + ATP <=> ADP + H+ + 4-Amino-5-phosphomethyl-2-methylpyrimidine  (cytosol)
   Genes: ech:ECH_0914

2. Hydroxymethylpyrimidine Phosphokinase (rxn28109_c), EC 2.7.4.7
   4-Amino-5-phosphomethyl-2-methylpyrimidine + ATP <=> 4-Amino-2-methyl-5-diphosphomethylpyrimidine + ADP  (cytosol)
   Genes: ech:ECH_0914

3. Tmp-Ppase (rxn29006_c), EC 2.5.1.3
   4-Methyl-5--2-phosphoethyl-thiazole + H+ + 4-Amino-2-methyl-5-diphosphomethylpyrimidine <=> PPi + Thiamine phosphate  (cytosol)
   Genes: echj:ECHJAX_0258

4. Rxnqt-4191.D (rxn33098_c), EC 3.1.3.-, 3.1.3.100, 3.1.3.2
   Thiamine phosphate + H2O => Thiamin + Phosphate + H+  (cytosol)
   Genes: psuu:Psuf_007680

5. Thiamin Diphosphate Phosphohydrolase (rxn31790_c), EC 3.6.1.15
   H2O + TPP <=> Phosphate + H+ + Thiamine phosphate  (cytosol)
   Genes: psuu:Psuf_007680

6. ATP:thiamin-phosphate phosphotransferase (rxn38718_c), EC 2.7.4.16
   ATP + Thiamine phosphate => ADP + TPP  (cytosol)
   Genes: echa:ECHHL_0462

7. glycine oxidase (rxn07295_c), EC 1.4.3.19
   Glycine => Iminoglycine + 2 H+  (cytosol)
   Genes: ech:ECH_0452 or echa:ECHHL_0388

8. 1-Deoxy-D-Xylulose-5-Phosphate Synthase (rxn27845_c), EC 2.2.1.7
   Pyruvate + H+ + Glyceraldehyde3-phosphate => CO2 + 1-deoxy-D-xylulose5-phosphate  (cytosol)

Genes: ech:ECH_0914, ech:ECH_0452, echa:ECHHL_0388, psuu:Psuf_007680, echj:ECHJAX_0258, echa:ECHHL_0462